A KEGG organism pathway
Organism: Bacillus thuringiensis serovar thuringiensis IS5056 (Prokaryotes > Bacteria > Bacilli > Bacillus)
Derived from the reference map by orthology, which does not show that the pathway is active here.
Only part of this genome's gene assignments is listed here. (part 1 of 5)

## Reaction sequence 1
1) Acetyl-CoA + Oxaloacetate <=> Citrate. Citrate + CoA <=> Acetyl-CoA + H2O + Oxaloacetate (R00351, EC 2.3.3.1). Catalysed by citrate synthase: H175_ch2284, H175_ch4688.
2) Citrate <=> Isocitrate. Citrate <=> cis-Aconitate + H2O (R01325, EC 4.2.1.3). Catalysed by aconitate hydratase: H175_ch3621. Then: Isocitrate <=> cis-Aconitate + H2O (R01900, EC 4.2.1.3). Catalysed by aconitate hydratase: H175_ch3621. Alternatively: Citrate <=> Isocitrate (R01324, EC 4.2.1.3). Catalysed by aconitate hydratase: H175_ch3621.
3) Isocitrate <=> 2-Oxoglutarate. Isocitrate + NADP+ <=> Oxalosuccinate + NADPH + H+ (R01899, EC 1.1.1.42). Catalysed by isocitrate dehydrogenase: H175_ch4687. Then: Oxalosuccinate <=> 2-Oxoglutarate + CO2 (R00268, EC 1.1.1.42). Catalysed by isocitrate dehydrogenase: H175_ch4687. Alternatively: Isocitrate + NADP+ <=> 2-Oxoglutarate + CO2 + NADPH + H+ (R00267, EC 1.1.1.42). Catalysed by isocitrate dehydrogenase: H175_ch4687.
4) 2-Oxoglutarate + Enzyme N6-(lipoyl)lysine => [Dihydrolipoyllysine-residue succinyltransferase] S-succinyldihydrolipoyllysine. 2-Oxoglutarate + Thiamin diphosphate <=> 3-Carboxy-1-hydroxypropyl-ThPP + CO2 (R00621, EC 1.2.4.2). Catalysed by 2-oxoglutarate dehydrogenase E1 component: H175_ch1207. Then: 3-Carboxy-1-hydroxypropyl-ThPP + Enzyme N6-(lipoyl)lysine <=> [Dihydrolipoyllysine-residue succinyltransferase] S-succinyldihydrolipoyllysine + Thiamin diphosphate (R03316, EC 1.2.4.2). Catalysed by 2-oxoglutarate dehydrogenase E1 component: H175_ch1207. Alternatively: 2-Oxoglutarate + Enzyme N6-(lipoyl)lysine <=> [Dihydrolipoyllysine-residue succinyltransferase] S-succinyldihydrolipoyllysine + CO2 (R01700, EC 1.2.4.2). Catalysed by 2-oxoglutarate dehydrogenase E1 component: H175_ch1207.
5) [Dihydrolipoyllysine-residue succinyltransferase] S-succinyldihydrolipoyllysine => Succinyl-CoA + Enzyme N6-(dihydrolipoyl)lysine. Succinyl-CoA + Enzyme N6-(dihydrolipoyl)lysine <=> CoA + [Dihydrolipoyllysine-residue succinyltransferase] S-succinyldihydrolipoyllysine (R02570, EC 2.3.1.61). Catalysed by 2-oxoglutarate dehydrogenase E2 component (dihydrolipoamide succinyltransferase): H175_ch1206.
6) Enzyme N6-(dihydrolipoyl)lysine <=> Enzyme N6-(lipoyl)lysine. Enzyme N6-(dihydrolipoyl)lysine + NAD+ <=> Enzyme N6-(lipoyl)lysine + NADH + H+ (R07618, EC 1.8.1.4). Catalysed by dihydrolipoyl dehydrogenase: H175_ch2814, H175_ch4037, H175_ch4245.
- Alternative to steps 4-5: 2-Oxoglutarate <=> Succinyl-CoA. 2 Reduced ferredoxin + Succinyl-CoA + CO2 + 2 H+ <=> 2 Oxidized ferredoxin + 2-Oxoglutarate + CoA (R01197, EC 1.2.7.11, 1.2.7.3). Catalysed by 2-oxoglutarate/2-oxoacid ferredoxin oxidoreductase subunit alpha: H175_ch3777; 2-oxoglutarate/2-oxoacid ferredoxin oxidoreductase subunit beta: H175_ch3776.
7) Succinyl-CoA <=> Succinate. ATP + Succinate + CoA <=> ADP + Orthophosphate + Succinyl-CoA (R00405, EC 6.2.1.5). Catalysed by succinyl-CoA synthetase alpha subunit: H175_ch3895; succinyl-CoA synthetase beta subunit: H175_ch3896. Alternatively: Succinyl-CoA + Acetate <=> Acetyl-CoA + Succinate (R10343, EC 2.8.3.18). Catalysed by succinyl-CoA:acetate CoA-transferase: H175_ch1749.
8) Succinate <=> Fumarate. Quinone + Succinate <=> Hydroquinone + Fumarate (R02164, EC 1.3.5.1). Catalysed by succinate dehydrogenase flavoprotein subunit: H175_ch4609; succinate dehydrogenase iron-sulfur subunit: H175_ch4608; succinate dehydrogenase cytochrome b subunit: H175_ch4610.
9) Fumarate <=> (S)-Malate. (S)-Malate <=> Fumarate + H2O (R01082, EC 4.2.1.2). Catalysed by fumarate hydratase, class I: H175_ch0411; fumarate hydratase, class II: H175_ch1667.
10) (S)-Malate <=> Oxaloacetate. (S)-Malate + NAD+ <=> Oxaloacetate + NADH + H+ (R00342, EC 1.1.1.37). Catalysed by malate dehydrogenase: H175_ch4686. Alternatively: (S)-Malate + Quinone <=> Oxaloacetate + Hydroquinone (R00361, EC 1.1.5.4). Catalysed by malate dehydrogenase (quinone): H175_ch3010.

## Reaction sequence 2
1) alpha-D-Glucose <=> alpha-D-Glucose 6-phosphate. ATP + alpha-D-Glucose <=> ADP + alpha-D-Glucose 6-phosphate (R01786, EC 2.7.1.2). Catalysed by glucokinase: H175_ch4350.
2) alpha-D-Glucose 6-phosphate <=> D-Fructose 6-phosphate (R13199, EC 5.3.1.9). Catalysed by glucose-6-phosphate isomerase: H175_ch4984.
3) D-Fructose 6-phosphate <=> D-Fructose 1,6-bisphosphate. ATP + D-Fructose 6-phosphate <=> ADP + D-Fructose 1,6-bisphosphate (R00756, EC 2.7.1.11). Catalysed by 6-phosphofructokinase 1: H175_ch4693.
4) D-Fructose 1,6-bisphosphate <=> Glycerone phosphate + D-Glyceraldehyde 3-phosphate (R01068, EC 4.1.2.13). Catalysed by fructose-bisphosphate aldolase, class II: H175_ch5464.
5) Glycerone phosphate <=> D-Glyceraldehyde 3-phosphate. D-Glyceraldehyde 3-phosphate <=> Glycerone phosphate (R01015, EC 5.3.1.1). Catalysed by triosephosphate isomerase (TIM): H175_ch5247.
6) D-Glyceraldehyde 3-phosphate <=> 3-Phospho-D-glyceroyl phosphate. D-Glyceraldehyde 3-phosphate + Orthophosphate + NAD+ <=> 3-Phospho-D-glyceroyl phosphate + NADH + H+ (R01061, EC 1.2.1.12, 1.2.1.59). Catalysed by glyceraldehyde 3-phosphate dehydrogenase (phosphorylating): H175_ch5249; glyceraldehyde-3-phosphate dehydrogenase (NAD(P)+) (phosphorylating): H175_ch4676. Alternatively: D-Glyceraldehyde 3-phosphate + Orthophosphate + NADP+ <=> 3-Phospho-D-glyceroyl phosphate + NADPH + H+ (R01063, EC 1.2.1.59). Catalysed by glyceraldehyde-3-phosphate dehydrogenase (NAD(P)+) (phosphorylating): H175_ch4676.
7) 3-Phospho-D-glyceroyl phosphate <=> 3-Phospho-D-glycerate. ATP + 3-Phospho-D-glycerate <=> ADP + 3-Phospho-D-glyceroyl phosphate (R01512, EC 2.7.2.3). Catalysed by phosphoglycerate kinase: H175_ch5248.
8) 3-Phospho-D-glycerate <=> 2-Phospho-D-glycerate. 2-Phospho-D-glycerate <=> 3-Phospho-D-glycerate (R01518, EC 5.4.2.11, 5.4.2.12). Catalysed by 2,3-bisphosphoglycerate-dependent phosphoglycerate mutase: H175_328p007, H175_ch1645, H175_ch2047, H175_ch2433, H175_ch3746, H175_ch5112; 2,3-bisphosphoglycerate-independent phosphoglycerate mutase: H175_ch5246.
9) 2-Phospho-D-glycerate <=> Phosphoenolpyruvate. 2-Phospho-D-glycerate <=> Phosphoenolpyruvate + H2O (R00658, EC 4.2.1.11). Catalysed by enolase 1/2/3: H175_ch5245.
10) Phosphoenolpyruvate <=> Pyruvate. ATP + Pyruvate <=> ADP + Phosphoenolpyruvate (R00200, EC 2.7.1.40). Catalysed by pyruvate kinase: H175_ch3303, H175_ch4692.

## Reaction sequence 3
1) L-Aspartate <=> 4-Phospho-L-aspartate. ATP + L-Aspartate <=> ADP + 4-Phospho-L-aspartate (R00480, EC 2.7.2.4). Catalysed by aspartate kinase: H175_ch1708, H175_ch3801.
2) 4-Phospho-L-aspartate <=> L-Aspartate 4-semialdehyde. L-Aspartate 4-semialdehyde + Orthophosphate + NADP+ <=> 4-Phospho-L-aspartate + NADPH + H+ (R02291, EC 1.2.1.11). Catalysed by aspartate-semialdehyde dehydrogenase: H175_ch2359, H175_ch3802.
3) L-Aspartate 4-semialdehyde <=> (2S,4S)-4-Hydroxy-2,3,4,5-tetrahydrodipicolinate. L-Aspartate 4-semialdehyde + Pyruvate <=> (2S,4S)-4-Hydroxy-2,3,4,5-tetrahydrodipicolinate + H2O (R10147, EC 4.3.3.7). Catalysed by 4-hydroxy-tetrahydrodipicolinate synthase: H175_328p284, H175_ch2875, H175_ch3800.
4) (2S,4S)-4-Hydroxy-2,3,4,5-tetrahydrodipicolinate <=> 2,3,4,5-Tetrahydrodipicolinate. 2,3,4,5-Tetrahydrodipicolinate + NAD+ + H2O <=> (2S,4S)-4-Hydroxy-2,3,4,5-tetrahydrodipicolinate + NADH + H+ (R04198, EC 1.17.1.8). Catalysed by 4-hydroxy-tetrahydrodipicolinate reductase: H175_ch1477. Alternatively: 2,3,4,5-Tetrahydrodipicolinate + NADP+ + H2O <=> (2S,4S)-4-Hydroxy-2,3,4,5-tetrahydrodipicolinate + NADPH + H+ (R04199, EC 1.17.1.8). Catalysed by 4-hydroxy-tetrahydrodipicolinate reductase: H175_ch1477.
5) 2,3,4,5-Tetrahydrodipicolinate <=> N-Acetyl-L-2-amino-6-oxopimelate. 2,3,4,5-Tetrahydrodipicolinate + Acetyl-CoA + H2O <=> N-Acetyl-L-2-amino-6-oxopimelate + CoA (R04364, EC 2.3.1.89). Catalysed by tetrahydrodipicolinate N-acetyltransferase: H175_ch4049.
6) N-Acetyl-L-2-amino-6-oxopimelate <=> N6-Acetyl-LL-2,6-diaminoheptanedioate. N6-Acetyl-LL-2,6-diaminoheptanedioate + 2-Oxoglutarate <=> N-Acetyl-L-2-amino-6-oxopimelate + L-Glutamate (R04467, EC 2.6.1.-). Catalysed by aminotransferase: H175_ch4080.
7) N6-Acetyl-LL-2,6-diaminoheptanedioate <=> LL-2,6-Diaminoheptanedioate. N6-Acetyl-LL-2,6-diaminoheptanedioate + H2O <=> Acetate + LL-2,6-Diaminoheptanedioate (R02733, EC 3.5.1.47). Catalysed by N-acetyldiaminopimelate deacetylase: H175_ch4048.
8) LL-2,6-Diaminoheptanedioate <=> meso-2,6-Diaminoheptanedioate (R02735, EC 5.1.1.7). Catalysed by diaminopimelate epimerase: H175_ch5078.
9) meso-2,6-Diaminoheptanedioate <=> L-Lysine. meso-2,6-Diaminoheptanedioate <=> L-Lysine + CO2 (R00451, EC 4.1.1.20). Catalysed by diaminopimelate decarboxylase: H175_ch1365.

## Reaction sequence 4
1) Oxaloacetate <=> Phosphoenolpyruvate. ATP + Oxaloacetate <=> ADP + Phosphoenolpyruvate + CO2 (R00341, EC 4.1.1.49). Catalysed by phosphoenolpyruvate carboxykinase (ATP): H175_ch4867.
2) Phosphoenolpyruvate <=> 2-Phospho-D-glycerate. Reaction R00658 (H175_ch5245), as in step 9 of reaction sequence 2.
3) 2-Phospho-D-glycerate <=> 3-Phospho-D-glycerate. Reaction R01518 (H175_328p007, H175_ch1645, H175_ch2047, H175_ch2433, H175_ch3746, H175_ch5112, H175_ch5246), as in step 8 of reaction sequence 2.
4) 3-Phospho-D-glycerate <=> 3-Phospho-D-glyceroyl phosphate. Reaction R01512 (H175_ch5248), as in step 7 of reaction sequence 2.
5) 3-Phospho-D-glyceroyl phosphate <=> D-Glyceraldehyde 3-phosphate. Reaction R01061 (H175_ch5249, H175_ch4676), as in step 6 of reaction sequence 2. Alternatively: Reaction R01063 (H175_ch4676), as in step 6 of reaction sequence 2.
6) D-Glyceraldehyde 3-phosphate <=> Glycerone phosphate. Reaction R01015 (H175_ch5247), as in step 5 of reaction sequence 2.
7) Glycerone phosphate + D-Glyceraldehyde 3-phosphate <=> D-Fructose 1,6-bisphosphate. Reaction R01068 (H175_ch5464), as in step 4 of reaction sequence 2.
8) D-Fructose 1,6-bisphosphate <=> D-Fructose 6-phosphate. D-Fructose 1,6-bisphosphate + H2O <=> D-Fructose 6-phosphate + Orthophosphate (R00762, EC 3.1.3.11). Catalysed by fructose-1,6-bisphosphatase II: H175_ch5103, H175_ch5462.

## Reaction sequence 5
1) Acetyl-CoA + Oxaloacetate <=> Citrate. Reaction R00351 (H175_ch2284, H175_ch4688), as in step 1 of reaction sequence 1.
2) Citrate <=> cis-Aconitate. Reaction R01325 (H175_ch3621), as in step 2 of reaction sequence 1.
3) cis-Aconitate <=> Isocitrate. Reaction R01900 (H175_ch3621), as in step 2 of reaction sequence 1.
4) Isocitrate <=> Glyoxylate. Isocitrate <=> Succinate + Glyoxylate (R00479, EC 4.1.3.1). Catalysed by isocitrate/methylisocitrate lyase: H175_ch1078.
5) Acetyl-CoA + Glyoxylate <=> (S)-Malate. (S)-Malate + CoA <=> Acetyl-CoA + H2O + Glyoxylate (R00472, EC 2.3.3.9). Catalysed by malate synthase: H175_ch1077.
6) (S)-Malate <=> Oxaloacetate. Reaction R00342 (H175_ch4686), as in step 10 of reaction sequence 1.

## Reaction sequence 6 (genes listed for only part of it)
1) Chorismate <=> Isochorismate. Reaction R01717.
2) Isochorismate <=> 2-Succinyl-5-enolpyruvyl-6-hydroxy-3-cyclohexene-1-carboxylate. Isochorismate + 2-Oxoglutarate <=> 2-Succinyl-5-enolpyruvyl-6-hydroxy-3-cyclohexene-1-carboxylate + CO2 (R08165, EC 2.2.1.9). Catalysed by 2-succinyl-5-enolpyruvyl-6-hydroxy-3-cyclohexene-1-carboxylate synthase: H175_ch4963.
3) 2-Succinyl-5-enolpyruvyl-6-hydroxy-3-cyclohexene-1-carboxylate <=> (1R,6R)-6-Hydroxy-2-succinylcyclohexa-2,4-diene-1-carboxylate. Reaction R08166.
4) (1R,6R)-6-Hydroxy-2-succinylcyclohexa-2,4-diene-1-carboxylate <=> 2-Succinylbenzoate. 2-Succinylbenzoate + H2O <=> (1R,6R)-6-Hydroxy-2-succinylcyclohexa-2,4-diene-1-carboxylate (R04031, EC 4.2.1.113). Catalysed by o-succinylbenzoate synthase: H175_ch4959.
5) 2-Succinylbenzoate <=> 2-Succinylbenzoyl-CoA. ATP + 2-Succinylbenzoate + CoA <=> AMP + Diphosphate + 2-Succinylbenzoyl-CoA (R04030, EC 6.2.1.26). Catalysed by o-succinylbenzoate---CoA ligase: H175_ch4960.
6) 2-Succinylbenzoyl-CoA <=> 1,4-Dihydroxy-2-naphthoyl-CoA. 2-Succinylbenzoyl-CoA <=> 1,4-Dihydroxy-2-naphthoyl-CoA + H2O (R07263, EC 4.1.3.36). Catalysed by naphthoate synthase: H175_ch4961.
7) 1,4-Dihydroxy-2-naphthoyl-CoA <=> 1,4-Dihydroxy-2-naphthoate. 1,4-Dihydroxy-2-naphthoyl-CoA + H2O <=> 1,4-Dihydroxy-2-naphthoate + CoA (R07262, EC 3.1.2.28). Catalysed by 1,4-dihydroxy-2-naphthoyl-CoA hydrolase: H175_ch5001.
8) 1,4-Dihydroxy-2-naphthoate + all-trans-Polyprenyl diphosphate <=> Demethylmenaquinol. Reaction R10757.
9) Demethylmenaquinol <=> Menaquinol. Demethylmenaquinol + S-Adenosyl-L-methionine <=> Menaquinol + S-Adenosyl-L-homocysteine (R09736, EC 2.1.1.163). Catalysed by demethylmenaquinone methyltransferase / 2-methoxy-6-polyprenyl-1,4-benzoquinol methylase: H175_ch1458.

## Reaction sequence 7
1) beta-D-Glucose 6-phosphate <=> D-Glucono-1,5-lactone 6-phosphate. beta-D-Glucose 6-phosphate + NADP+ <=> D-Glucono-1,5-lactone 6-phosphate + NADPH + H+ (R02736, EC 1.1.1.363, 1.1.1.49). Catalysed by glucose-6-phosphate 1-dehydrogenase: H175_ch3358. Alternatively: beta-D-Glucose 6-phosphate + NAD+ <=> D-Glucono-1,5-lactone 6-phosphate + NADH + H+ (R10907, EC 1.1.1.363). Catalysed by glucose-6-phosphate 1-dehydrogenase: H175_ch3358.
2) D-Glucono-1,5-lactone 6-phosphate <=> 6-Phospho-D-gluconate. D-Glucono-1,5-lactone 6-phosphate + H2O <=> 6-Phospho-D-gluconate (R02035, EC 3.1.1.31). Catalysed by 6-phosphogluconolactonase: H175_ch3352.
3) 6-Phospho-D-gluconate <=> D-Ribulose 5-phosphate. 6-Phospho-D-gluconate + NADP+ <=> D-Ribulose 5-phosphate + CO2 + NADPH + H+ (R01528, EC 1.1.1.44). Catalysed by 6-phosphogluconate dehydrogenase: H175_ch3356. Alternatively: 6-Phospho-D-gluconate + NAD+ <=> D-Ribulose 5-phosphate + CO2 + NADH + H+ (R10221, EC 1.1.1.343). Catalysed by 6-phosphogluconate dehydrogenase: H175_ch3356.

## Reaction sequence 8 (genes listed for only part of it)
1) GTP <=> Formamidopyrimidine nucleoside triphosphate. GTP + H2O <=> Formamidopyrimidine nucleoside triphosphate (R00428, EC 3.5.4.16). Catalysed by GTP cyclohydrolase IA: H175_ch1456.
2) Formamidopyrimidine nucleoside triphosphate <=> 2,5-Diaminopyrimidine nucleoside triphosphate. Formamidopyrimidine nucleoside triphosphate + H2O <=> 2,5-Diaminopyrimidine nucleoside triphosphate + Formate (R05046, EC 3.5.4.16). Catalysed by GTP cyclohydrolase IA: H175_ch1456.
3) 2,5-Diaminopyrimidine nucleoside triphosphate <=> 2,5-Diamino-6-(5'-triphosphoryl-3',4'-trihydroxy-2'-oxopentyl)-amino-4-oxopyrimidine (R05048, EC 3.5.4.16). Catalysed by GTP cyclohydrolase IA: H175_ch1456.
4) 2,5-Diamino-6-(5'-triphosphoryl-3',4'-trihydroxy-2'-oxopentyl)-amino-4-oxopyrimidine <=> 7,8-Dihydroneopterin 3'-triphosphate. 7,8-Dihydroneopterin 3'-triphosphate + H2O <=> 2,5-Diamino-6-(5'-triphosphoryl-3',4'-trihydroxy-2'-oxopentyl)-amino-4-oxopyrimidine (R04639, EC 3.5.4.16). Catalysed by GTP cyclohydrolase IA: H175_ch1456.
5) 7,8-Dihydroneopterin 3'-triphosphate <=> 6-Carboxy-5,6,7,8-tetrahydropterin. Reaction R09959.
6) 6-Carboxy-5,6,7,8-tetrahydropterin <=> 7-Carboxy-7-carbaguanine. Reaction R10002.
7) 7-Carboxy-7-carbaguanine <=> 7-Cyano-7-carbaguanine. 2 ATP + Ammonia + 7-Carboxy-7-carbaguanine <=> 2 AMP + 2 Diphosphate + 7-Cyano-7-carbaguanine (R09978, EC 6.3.4.20). Catalysed by 7-cyano-7-deazaguanine synthase: H175_ch1288.
8) 7-Cyano-7-carbaguanine <=> 7-Aminomethyl-7-carbaguanine. Reaction R07605.

## Reaction sequence 9 (genes listed for only part of it)
1) 3-Dehydroshikimate <=> 3,4-Dihydroxybenzoate. Reaction R01627.
2) 3,4-Dihydroxybenzoate <=> (3,4-Dihydroxybenzoyl)adenylate. ATP + 3,4-Dihydroxybenzoate <=> Diphosphate + (3,4-Dihydroxybenzoyl)adenylate (R12576, EC 6.2.1.62). Catalysed by 3,4-dihydroxybenzoate---[aryl-carrier protein] ligase: H175_ch1962.
3) (3,4-Dihydroxybenzoyl)adenylate <=> 3,4-Dihydroxybenzoyl-[aryl-carrier protein]. (3,4-Dihydroxybenzoyl)adenylate + Aryl-carrier protein <=> AMP + 3,4-Dihydroxybenzoyl-[aryl-carrier protein] (R12577, EC 6.2.1.62). Catalysed by 3,4-dihydroxybenzoate---[aryl-carrier protein] ligase: H175_ch1962.
4) New starting compound: Spermidine + Citrate <=> N-Citryl-spermidine. Spermidine + Citrate + ATP <=> N-Citryl-spermidine + AMP + Diphosphate (R12596, EC 6.3.2.-). Catalysed by spermidine-citrate ligase: H175_ch1960.
5) N-Citryl-spermidine <=> N8,N'8-Citryl-bis(spermidine). N-Citryl-spermidine + Spermidine + ATP <=> N8,N'8-Citryl-bis(spermidine) + AMP + Diphosphate (R12598, EC 6.3.2.-). Catalysed by 3,4-dihydroxybenzoyl-citryl-spermidine/N-citryl-spermidine--spermidine ligase: H175_ch1961.
6) N8,N'8-Citryl-bis(spermidine) <=> N1-(3,4-Dihydroxybenzoyl)-N8,N'8-citryl-bis(spermidine). N8,N'8-Citryl-bis(spermidine) + 3,4-Dihydroxybenzoyl-[aryl-carrier protein] <=> N1-(3,4-Dihydroxybenzoyl)-N8,N'8-citryl-bis(spermidine) + Aryl-carrier protein (R12600). Catalysed by petrobactin synthase: H175_ch1964.
7) From the product of step 4: N-Citryl-spermidine + 3,4-Dihydroxybenzoyl-[aryl-carrier protein] <=> N1-(3,4-Dihydroxybenzoyl)-N8-citryl spermidine. N-Citryl-spermidine + 3,4-Dihydroxybenzoyl-[aryl-carrier protein] <=> N1-(3,4-Dihydroxybenzoyl)-N8-citryl spermidine + Aryl-carrier protein (R12597). Catalysed by petrobactin synthase: H175_ch1964.
8) N1-(3,4-Dihydroxybenzoyl)-N8-citryl spermidine <=> N1-(3,4-Dihydroxybenzoyl)-N8,N'8-citryl-bis(spermidine). N1-(3,4-Dihydroxybenzoyl)-N8-citryl spermidine + Spermidine + ATP <=> N1-(3,4-Dihydroxybenzoyl)-N8,N'8-citryl-bis(spermidine) + AMP + Diphosphate (R12599, EC 6.3.2.-). Catalysed by 3,4-dihydroxybenzoyl-citryl-spermidine/N-citryl-spermidine--spermidine ligase: H175_ch1961.
9) N1-(3,4-Dihydroxybenzoyl)-N8,N'8-citryl-bis(spermidine) <=> Petrobactin. N1-(3,4-Dihydroxybenzoyl)-N8,N'8-citryl-bis(spermidine) + 3,4-Dihydroxybenzoyl-[aryl-carrier protein] <=> Petrobactin + Aryl-carrier protein (R12601). Catalysed by petrobactin synthase: H175_ch1964.

## Reaction sequence 10
1) L-Arginine <=> Agmatine. L-Arginine <=> Agmatine + CO2 (R00566, EC 4.1.1.19). Catalysed by arginine decarboxylase: H175_ch4030.
2) Agmatine <=> Putrescine. Agmatine + H2O <=> Putrescine + Urea (R01157, EC 3.5.3.11). Catalysed by agmatinase: H175_ch5500.
3) New starting compound: S-Adenosyl-L-methionine <=> S-Adenosylmethioninamine. S-Adenosyl-L-methionine + H+ <=> S-Adenosylmethioninamine + CO2 (R00178, EC 4.1.1.50). Catalysed by S-adenosylmethionine decarboxylase: H175_ch4674, H175_ch5326.
4) S-Adenosylmethioninamine + Putrescine <=> Spermidine. S-Adenosylmethioninamine + Putrescine <=> 5'-Methylthioadenosine + Spermidine (R01920, EC 2.5.1.16). Catalysed by spermidine synthase: H175_ch5325, H175_ch5501.

## Reaction sequence 11
1) Glycine + Lipoylprotein <=> [Protein]-S8-aminomethyldihydrolipoyllysine + CO2 (R03425, EC 1.4.4.2). Catalysed by glycine cleavage system P protein (glycine dehydrogenase) subunit 1: H175_ch4309; glycine cleavage system P protein (glycine dehydrogenase) subunit 2: H175_ch4308.
2) [Protein]-S8-aminomethyldihydrolipoyllysine + Tetrahydrofolate <=> Dihydrolipoylprotein + 5,10-Methylenetetrahydrofolate + Ammonia (R04125, EC 2.1.2.10). Catalysed by glycine cleavage system T protein (aminomethyltransferase): H175_ch4310.
3) Dihydrolipoylprotein <=> Lipoylprotein. Dihydrolipoylprotein + NAD+ <=> Lipoylprotein + NADH + H+ (R03815, EC 1.8.1.4). Catalysed by dihydrolipoyl dehydrogenase: H175_ch2814, H175_ch4037, H175_ch4245.
4) From the substrate of step 2: Glycine + Tetrahydrofolate <=> Ammonia + 5,10-Methylenetetrahydrofolate. Glycine + Tetrahydrofolate + NAD+ <=> 5,10-Methylenetetrahydrofolate + Ammonia + CO2 + NADH + H+ (R01221, EC 1.4.1.27). Catalysed by glycine cleavage system P protein (glycine dehydrogenase) subunit 1: H175_ch4309; glycine cleavage system P protein (glycine dehydrogenase) subunit 2: H175_ch4308; dihydrolipoyl dehydrogenase: H175_ch2814, H175_ch4037, H175_ch4245; glycine cleavage system T protein (aminomethyltransferase): H175_ch4310; glycine cleavage system H protein: H175_ch5131.

## Reaction sequence 12
1) 3-Methyl-2-oxobutanoic acid + Acetyl-CoA <=> alpha-Isopropylmalate. alpha-Isopropylmalate + CoA <=> Acetyl-CoA + 3-Methyl-2-oxobutanoic acid + H2O (R01213, EC 2.3.3.13). Catalysed by 2-isopropylmalate synthase: H175_ch1346.
2) alpha-Isopropylmalate => (2R,3S)-3-Isopropylmalate. alpha-Isopropylmalate <=> 2-Isopropylmaleate + H2O (R03968, EC 4.2.1.33). Catalysed by 3-isopropylmalate/(R)-2-methylmalate dehydratase large subunit: H175_ch1348; 3-isopropylmalate/(R)-2-methylmalate dehydratase small subunit: H175_ch1349. Then: (2R,3S)-3-Isopropylmalate <=> 2-Isopropylmaleate + H2O (R04001, EC 4.2.1.33). Catalysed by 3-isopropylmalate/(R)-2-methylmalate dehydratase large subunit: H175_ch1348; 3-isopropylmalate/(R)-2-methylmalate dehydratase small subunit: H175_ch1349.
3) (2R,3S)-3-Isopropylmalate <=> 4-Methyl-2-oxopentanoate. (2R,3S)-3-Isopropylmalate + NAD+ <=> (2S)-2-Isopropyl-3-oxosuccinate + NADH + H+ (R04426, EC 1.1.1.85). Catalysed by 3-isopropylmalate dehydrogenase: H175_ch1347. Then: 4-Methyl-2-oxopentanoate + CO2 <=> (2S)-2-Isopropyl-3-oxosuccinate (R01652). Non-enzymatic.

## Reaction sequence 13
1) D-Glucose 1-phosphate <=> dTDP-glucose. dTTP + D-Glucose 1-phosphate <=> Diphosphate + dTDP-glucose (R02328, EC 2.7.7.24). Catalysed by glucose-1-phosphate thymidylyltransferase: H175_ch1163.
2) dTDP-glucose <=> dTDP-4-oxo-6-deoxy-D-glucose. dTDP-glucose <=> dTDP-4-oxo-6-deoxy-D-glucose + H2O (R06513, EC 4.2.1.46). Catalysed by dTDP-glucose 4,6-dehydratase: H175_ch1165.
3) dTDP-4-oxo-6-deoxy-D-glucose <=> dTDP-4-dehydro-beta-L-rhamnose (R06514, EC 5.1.3.13). Catalysed by dTDP-4-dehydrorhamnose 3,5-epimerase: H175_ch1164.
4) dTDP-4-dehydro-beta-L-rhamnose <=> dTDP-L-rhamnose. dTDP-L-rhamnose + NADP+ <=> dTDP-4-dehydro-beta-L-rhamnose + NADPH + H+ (R02777, EC 1.1.1.133). Catalysed by dTDP-4-dehydrorhamnose reductase: H175_ch1166.

## Reaction sequence 14
1) L-Ornithine <=> L-Glutamate 5-semialdehyde. L-Ornithine + 2-Oxoglutarate <=> L-Glutamate 5-semialdehyde + L-Glutamate (R00667, EC 2.6.1.13). Catalysed by ornithine--oxo-acid transaminase: H175_ch1100.
2) L-Glutamate 5-semialdehyde <=> (S)-1-Pyrroline-5-carboxylate. L-Glutamate 5-semialdehyde <=> (S)-1-Pyrroline-5-carboxylate + H2O (R03314). Non-enzymatic.
3) (S)-1-Pyrroline-5-carboxylate <=> L-Proline. L-Proline + NAD+ <=> (S)-1-Pyrroline-5-carboxylate + NADH + H+ (R01248, EC 1.5.1.2). Catalysed by pyrroline-5-carboxylate reductase: H175_ch0183, H175_ch2469, H175_ch3027, H175_ch4219. Alternatively: L-Proline + NADP+ <=> (S)-1-Pyrroline-5-carboxylate + NADPH + H+ (R01251, EC 1.5.1.2). Catalysed by pyrroline-5-carboxylate reductase: H175_ch0183, H175_ch2469, H175_ch3027, H175_ch4219.
4) L-Proline <=> (S)-1-Pyrroline-5-carboxylate. L-Proline + Quinone <=> (S)-1-Pyrroline-5-carboxylate + Hydroquinone (R01253, EC 1.5.5.2). Catalysed by proline dehydrogenase: H175_ch0074, H175_ch5151.

## Reaction sequence 15 (genes listed for only part of it)
1) Chorismate <=> Anthranilate. Chorismate + Ammonia <=> Anthranilate + Pyruvate + H2O (R00985, EC 4.1.3.27). Catalysed by anthranilate synthase component II: H175_ch1184. Alternatively: Chorismate + L-Glutamine <=> Anthranilate + Pyruvate + L-Glutamate (R00986, EC 4.1.3.27). Catalysed by anthranilate synthase component II: H175_ch1184.
2) Anthranilate <=> N-(5-Phospho-D-ribosyl)anthranilate. N-(5-Phospho-D-ribosyl)anthranilate + Diphosphate <=> Anthranilate + 5-Phospho-alpha-D-ribose 1-diphosphate (R01073, EC 2.4.2.18). Catalysed by anthranilate phosphoribosyltransferase: H175_ch1185.
3) N-(5-Phospho-D-ribosyl)anthranilate <=> 1-(2-Carboxyphenylamino)-1-deoxy-D-ribulose 5-phosphate. Reaction R03509.
4) 1-(2-Carboxyphenylamino)-1-deoxy-D-ribulose 5-phosphate <=> Indoleglycerol phosphate. Reaction R03508.
5) Indoleglycerol phosphate <=> L-Tryptophan. Reaction R02722.

## Reaction sequence 16
1) L-Glutamate <=> L-Glutamyl 5-phosphate. ATP + L-Glutamate <=> ADP + L-Glutamyl 5-phosphate (R00239, EC 2.7.2.11). Catalysed by glutamate 5-kinase: H175_ch3026.
2) L-Glutamyl 5-phosphate <=> L-Glutamate 5-semialdehyde. L-Glutamate 5-semialdehyde + Orthophosphate + NADP+ <=> L-Glutamyl 5-phosphate + NADPH + H+ (R03313, EC 1.2.1.41). Catalysed by glutamate-5-semialdehyde dehydrogenase: H175_ch3025.
3) L-Glutamate 5-semialdehyde <=> (S)-1-Pyrroline-5-carboxylate. L-Glutamate 5-semialdehyde <=> (S)-1-Pyrroline-5-carboxylate + H2O (R03314). Non-enzymatic.
4) (S)-1-Pyrroline-5-carboxylate <=> L-Proline. Reaction R01251 (H175_ch0183, H175_ch2469, H175_ch3027, H175_ch4219), as in step 3 of reaction sequence 14.

## Reaction sequence 17
1) alpha-D-Glucose <=> alpha-D-Glucose 6-phosphate. Reaction R01786 (H175_ch4350), as in step 1 of reaction sequence 2.
2) alpha-D-Glucose 6-phosphate <=> D-Glucose 1-phosphate. D-Glucose 1-phosphate <=> alpha-D-Glucose 6-phosphate (R00959, EC 5.4.2.2). Catalysed by phosphoglucomutase: H175_ch5005.
3) D-Glucose 1-phosphate <=> UDP-glucose. UTP + D-Glucose 1-phosphate <=> Diphosphate + UDP-glucose (R00289, EC 2.7.7.9). Catalysed by UTP--glucose-1-phosphate uridylyltransferase: H175_328p209, H175_ch5004, H175_ch5402.

## Reaction sequence 18
1) Pyruvate + Thiamin diphosphate => 2-(alpha-Hydroxyethyl)thiamine diphosphate. Pyruvate + Thiamin diphosphate <=> 2-(alpha-Hydroxyethyl)thiamine diphosphate + CO2 (R00014, EC 1.2.4.1, 2.2.1.6). Catalysed by pyruvate dehydrogenase E1 component subunit alpha: H175_ch4040; pyruvate dehydrogenase E1 component subunit beta: H175_ch4039; acetolactate synthase I/II/III large subunit: H175_ch0846, H175_ch1343, H175_ch1737; acetolactate synthase I/III small subunit: H175_ch1344, H175_ch1738.
2) 2-(alpha-Hydroxyethyl)thiamine diphosphate + Enzyme N6-(lipoyl)lysine <=> [Dihydrolipoyllysine-residue acetyltransferase] S-acetyldihydrolipoyllysine + Thiamin diphosphate (R03270, EC 1.2.4.1). Catalysed by pyruvate dehydrogenase E1 component subunit alpha: H175_ch4040; pyruvate dehydrogenase E1 component subunit beta: H175_ch4039.
3) [Dihydrolipoyllysine-residue acetyltransferase] S-acetyldihydrolipoyllysine => Acetyl-CoA + Enzyme N6-(dihydrolipoyl)lysine. Acetyl-CoA + Enzyme N6-(dihydrolipoyl)lysine <=> CoA + [Dihydrolipoyllysine-residue acetyltransferase] S-acetyldihydrolipoyllysine (R02569, EC 2.3.1.12). Catalysed by pyruvate dehydrogenase E2 component (dihydrolipoyllysine-residue acetyltransferase): H175_ch2815, H175_ch4038.

Name of this pathway: Metabolic pathways - Bacillus thuringiensis serovar thuringiensis IS5056
KEGG pathway btht01100
Class: Pathway map
